Clostridium_sp__ASF356_SEED_model (gregmedlock/bagm), a genome-scale metabolic model of Clostridium sp. MD294: subsystems with one or two reactions
The model file names no subsystems; reactions are grouped by the subsystem or pathway that their identifiers have in BiGG, VMH, KEGG or MetaCyc, so a group may be only a fragment of its pathway.

Biosynthesis of siderophore group nonribosomal peptides
1. Isochorismate pyruvate-hydrolase, EC 3.3.2.1
   H2O + Isochorismate → Pyruvate + 2,3-Dihydroxy-2,3-dihydrobenzoate  (cytosol_0)
   Genes: fig|97138.36.peg.710

S-adenosyl-L-methionine cycle I
1. S ribosylhomocysteine lyase, EC 4.4.1.21
   S-Ribosylhomocysteine → Homocysteine + 4-5-dihydroxy-2-3-pentanedione  (cytosol_0)
   Genes: fig|97138.36.peg.1795

superpathway of purines degradation in plants
1. Guanosine aminohydrolase, EC 3.5.4.15
   H2O + H+ + Guanosine ⇌ NH3 + Xanthosine  (cytosol_0)
   Genes: fig|97138.36.peg.1585

Ethylbenzene degradation
1. 2-Hydroxy-6-oxo-octa-2,4-dienoate acylhydrolase, EC 3.7.1.-
   H2O + 2-Hydroxy-6-oxo-octa-2,4-dienoate ⇌ H+ + Propionate + Oxopent-4-enoate  (cytosol_0)
   Genes: fig|97138.36.peg.2192

(aminomethyl)phosphonate degradation
1. diphosphate phosphohydrolase, EC 3.6.1.1
   H2O + PPi → 2 Phosphate + H+  (cytosol_0)
   Genes: fig|97138.36.peg.2635

pyruvate fermentation to opines
1. N D 1 carboxyethyl beta alanine NAD plus oxidoreductase beta alanine forming, EC 1.5.1.26
   H2O + NAD + beta-Alanopine ⇌ NADH + Pyruvate + H+ + beta-Alanine  (cytosol_0)
   Genes: fig|97138.36.peg.2480 or fig|97138.36.peg.1630

L-proline biosynthesis II (from arginine)
1. L-Citrulline N5-carbamoyldihydrolase, EC 3.5.1.20
   H2O + 2 H+ + Citrulline ⇌ CO2 + NH3 + Ornithine  (cytosol_0)
   Genes: fig|97138.36.peg.63

poly(ribitol phosphate) wall teichoic acid biosynthesis I (B. subtilis)
1. UDP N acetyl D mannosamine N acetyl beta D glucosaminyldiphosphoundecaprenol beta 1 4 N acetylmannosaminyltransferase, EC 2.4.1.187
   UDP-N-acetyl-D-mannosamine + Undecaprenyl diphospho N-acetyl-glucosamine ⇌ UDP + N-Acetyl-beta-D-mannosaminyl-1,4-N-acetyl-D- glucosaminyldiphosphoundecaprenol  (cytosol_0)
   Genes: fig|97138.36.peg.1734

Cyanoamino acid metabolism
1. (5-Glutamyl)-peptide:amino-acid 5-glutamyltransferase, EC 2.3.2.2
   L-Glutamate + L-3-Cyanoalanine ⇌ H2O + gamma-Glutamyl-beta-cyanoalanine  (cytosol_0)
   Genes: fig|97138.36.peg.1855
2. (Z)-phenylacetaldehyde-oxime hydro-lyase, EC 4.99.1.7
   (Z)-Phenylacetaldehyde oxime ⇌ H2O + Benzyl cyanide  (cytosol_0)
   Genes: fig|97138.36.peg.1682

fructan biosynthesis
1. sucrose sucrose 1 beta D fructosyltransferase, EC 2.4.1.99
   2 Sucrose ⇌ D-Glucose + 1F-beta-D-Fructosylsucrose  (cytosol_0)
   Genes: fig|97138.36.peg.408

citrate lyase activation
1. ATP 3 dephospho CoA 5 triphosphoribosyltransferase, EC 2.4.2.52, 2.7.8.25
   ATP + Dephospho-CoA ⇌ Adenine + 2'-(5''-triphosphoribosyl)-3'-dephospho-CoA  (cytosol_0)
   Genes: fig|97138.36.peg.1489

Clavulanic acid biosynthesis
1. rxn03762, EC 2.5.1.66
   L-Arginine + Glyceraldehyde3-phosphate ⇌ Phosphate + H+ + L-N2-(2-Carboxyethyl)arginine  (cytosol_0)
   Genes: fig|97138.36.peg.1362 or fig|97138.36.peg.733 or fig|97138.36.peg.85

Streptomycin biosynthesis
1. myo-Inositol:NAD+ 2-oxidoreductase, EC 1.1.1.18
   NAD + L-Inositol ⇌ NADH + H+ + 2-Inosose  (cytosol_0)
   Genes: fig|97138.36.peg.2743
2. dTTP:alpha-D-glucose-1-phosphate thymidylyltransferase, EC 2.7.7.24
   Glucose-1-phosphate + TTP ⇌ PPi + dTDPglucose  (cytosol_0)
   Genes: fig|97138.36.peg.1348

Ether lipid metabolism
1. rxn07261, EC 2.7.8.1
   CMP + 2 H+ + Plasmenylethanolamine ⇌ CDPethanolamine + 1-Alkenyl-2-acylglycerol  (cytosol_0)
   Genes: fig|97138.36.peg.683
2. CDPethanolamine 1 alkyl 2 acylglycerol ethanolaminephosphotransferase, EC 2.7.8.1
   CDPethanolamine + 1-Alkyl-2-acylglycerol ⇌ CMP + 2 H+ + 1-Alkyl-2-acylglycerophosphoethanolamine  (cytosol_0)
   Genes: fig|97138.36.peg.683

Aminobenzoate degradation
1. rxn07622, EC 3.7.1.-
   H2O + Dihydrophloroglucinol ⇌ H+ + 3-Hydroxy-5-oxohexanoate  (cytosol_0)
   Genes: fig|97138.36.peg.2192

Indole alkaloid biosynthesis
1. S Adenosyl L methionine 16 methoxy 2 3 dihydro 3 hydroxytabersonine N methyltransferase, EC 2.1.1.99
   S-Adenosyl-L-methionine + 16-Methoxy-2,3-dihydro-3-hydroxytabersonine ⇌ S-Adenosyl-homocysteine + H+ + Deacetoxyvindoline  (cytosol_0)
   Genes: fig|97138.36.peg.2603

DDT degradation
1. rxn06905, EC 3.7.1.-
   H2O + 6-Oxo-2-hydroxy-7-(4'-chlorophenyl)-3,8,8-trichloroocta-2E,4E,7E- trienoate ⇌ H+ + 2-(4'-Chlorophenyl)-3,3-dichloropropenoate + 2-Hydroxy-3-chloropenta-2,4-dienoate  (cytosol_0)
   Genes: fig|97138.36.peg.2192

Chloroalkane and chloroalkene degradation
1. trans-3-Chloro-2-propene-1-ol:NAD+ oxidoreductase, EC 1.1.1.1
   NAD + trans-3-Chloro-2-propene-1-ol ⇌ NADH + H+ + 3-Chloroallyl aldehyde  (cytosol_0)
   Genes: fig|97138.36.peg.698 or fig|97138.36.peg.1975
2. cis-3-Chloro-2-propene-1-ol:NAD+ oxidoreductase, EC 1.1.1.1
   NAD + cis-3-Chloro-2-propene-1-ol ⇌ NADH + H+ + cis-3-Chloroallyl aldehyde  (cytosol_0)
   Genes: fig|97138.36.peg.698 or fig|97138.36.peg.1975

Flavone and flavonol biosynthesis
1. S Adenosyl L methionine 5 7 4 trihydroxyflavone 4 O methyltransferase, EC 2.1.1.75
   S-Adenosyl-L-methionine + Apigenin ⇌ S-Adenosyl-homocysteine + H+ + Acacetin  (cytosol_0)
   Genes: fig|97138.36.peg.1355

Butanoate metabolism
1. Acetoin racemase, EC 5.1.2.4
   ACTN ⇌ (S)-Acetoin  (cytosol_0)
   Genes: fig|97138.36.peg.919 or fig|97138.36.peg.588

rubber biosynthesis
1. Farnesyl diphosphate Isopentenyl diphosphate farnesyl cistransferase, EC 2.5.1.-
   Isopentenyldiphosphate + Farnesyldiphosphate → PPi + H+ + trans,trans,cis-Geranylgeranyl diphosphate  (cytosol_0)
   Genes: fig|97138.36.peg.2039

beta-Alanine metabolism
1. beta alanyl CoA ammonia lyase acryloyl CoA forming, EC 4.3.1.6
   beta-Alanyl-CoA ⇌ NH3 + Acrylyl-CoA  (cytosol_0)
   Genes: fig|97138.36.peg.1149
2. Pantoate beta alanine ligase AMP forming, EC 6.3.2.1
   ATP + beta-Alanine + Pantoate → PPi + AMP + 2 H+ + PAN  (cytosol_0)
   Genes: fig|97138.36.peg.2604

sophoraflavanone G biosynthesis
1. dimethylallyl-diphosphate:leachianone-G 2''-dimethylallyltransferase, EC 2.5.1.71
   DMAPP + Leachianone G ⇌ PPi + H+ + Sophoraflavanone G  (cytosol_0)
   Genes: fig|97138.36.peg.2362

Fatty Acid Degradation
1. primary_alcohol:NAD+ oxidoreductase, EC 1.1.1.1, 1.1.1.71
   NAD + 1-Alcohol ⇌ NADH + H+ + RCHO  (cytosol_0)
   Genes: fig|97138.36.peg.1975 or fig|97138.36.peg.698

Citrate cycle (TCA cycle)
1. Isocitrate:NAD+ oxidoreductase (decarboxylating), EC 1.1.1.286, 1.1.1.41
   NAD + Isocitrate → NADH + CO2 + 2-Oxoglutarate  (cytosol_0)
   Genes: fig|97138.36.peg.1125
2. acetyl CoA oxaloacetate C acetyltransferase thioester hydrolysing, EC 2.3.3.1, 2.3.3.16, 2.3.3.3
   H2O + Acetyl-CoA + Oxaloacetate → CoA + H+ + Citrate  (cytosol_0)
   Genes: fig|97138.36.peg.41

Tryptophan metabolism
1. rxn03366, EC 1.2.1.-
   H2O + NADP + 5-(2'-Formylethyl)-4,6-dihydroxypicolinate ⇌ NADPH + 2 H+ + 5-(2'-Carboxyethyl)-4,6-dihydroxypicolinate  (cytosol_0)
   Genes: fig|97138.36.peg.1666
2. rxn03365, EC 1.2.1.-
   H2O + NAD + 5-(2'-Formylethyl)-4,6-dihydroxypicolinate ⇌ NADH + 2 H+ + 5-(2'-Carboxyethyl)-4,6-dihydroxypicolinate  (cytosol_0)
   Genes: fig|97138.36.peg.1666

superpathway of phospholipid biosynthesis II (plants)
1. CTP:N-methylethanolamine-phosphate cytidylyltransferase, EC 2.7.7.57
   CTP + N-Methylethanolamine phosphate ⇌ PPi + CDP-N-methylethanolamine  (cytosol_0)
   Genes: fig|97138.36.peg.1093

adenosylcobalamin biosynthesis II (aerobic)
1. S-adenosyl-L-methionine:uroporphyrinogen-III C-methyltransferase, EC 2.1.1.107
   S-Adenosyl-L-methionine + UroporphyrinogenIII ⇌ S-Adenosyl-homocysteine + H+ + Precorrin 1  (cytosol_0)
   Genes: fig|97138.36.peg.1016
2. S-adenosyl-L-methionine:precorrin-1 C-methyltransferase, EC 2.1.1.107
   S-Adenosyl-L-methionine + Precorrin 1 ⇌ S-Adenosyl-homocysteine + Precorrin 2  (cytosol_0)
   Genes: fig|97138.36.peg.1016

D-Alanine metabolism
1. alanine racemase, EC 5.1.1.1
   L-Alanine ⇌ D-Alanine  (cytosol_0)
   Genes: fig|97138.36.peg.1682
2. D-AlanineD-Alanine ligase (ADP-forming), EC 6.3.2.4
   ATP + 2 D-Alanine → H+ + Ala-Ala + ADP + Phosphate  (cytosol_0)
   Genes: unknown gene

Dioxin degradation
1. 2-Hydroxy-6-oxo-(2'-aminophenyl)-hexa-2,4-dienoate benzoylhydrolase, EC 3.7.1.-, 3.7.1.13
   H2O + 2-Hydroxy-6-oxo-(2'-aminophenyl)-hexa-2,4-dienoate ⇌ H+ + Anthranilate + Oxopent-4-enoate  (cytosol_0)
   Genes: fig|97138.36.peg.2192

Penicillin and cephalosporin biosynthesis
1. Penicillin hydrolase, EC 3.5.2.6
   H2O + Penam ⇌ H+ + Penicilloic acid  (cytosol_0)
   Genes: fig|97138.36.peg.368

Lipopolysaccharide biosynthesis
1. CTP:3-deoxy-D-manno-octulosonate cytidylyltransferase, EC 2.7.7.38
   CTP + KDO → PPi + H+ + CMP-KDO  (cytosol_0)
   Genes: fig|97138.36.peg.2040

superpathway of methylglyoxal degradation
1. D-lactate dehydrogenase, EC 1.1.-.-, 1.1.2.4, 1.1.5.-
   D-Lactate + Ubiquinone-8 → Pyruvate + Ubiquinol-8  (cytosol_0)
   Genes: fig|97138.36.peg.1411

Xylene degradation
1. 2-Hydroxy-6-oxo-7-methylocta-2,4-dienoate acylhydrolase, EC 3.7.1.-
   H2O + 2-Hydroxy-6-oxo-7-methylocta-2,4-dienoate ⇌ H+ + Oxopent-4-enoate + Isobutyrate  (cytosol_0)
   Genes: fig|97138.36.peg.2192
2. 2-hydroxymuconic semi-aldehyde (m-xylene), EC 3.7.1.-
   Acetate + H+ + Oxopent-4-enoate ⇌ H2O + 2-Hydroxy-6-oxo-hept-2,4-dienoate  (cytosol_0)
   Genes: fig|97138.36.peg.2192

ophiobolin F biosynthesis
1. geranylgeranyl diphosphate isopentenyl diphosphate transtransferase, EC 2.5.1.81
   Isopentenyldiphosphate + Geranylgeranyl diphosphate → PPi + H+ + pendp  (cytosol_0)
   Genes: fig|97138.36.peg.102

Metabolism of xenobiotics by cytochrome P450
1. Trichloroethanol:NAD+ oxidoreductase, EC 1.1.1.1
   NADH + H+ + Chloral hydrate ⇌ H2O + NAD + Trichloroethanol  (cytosol_0)
   Genes: fig|97138.36.peg.1975 or fig|97138.36.peg.698

Ascorbate and aldarate metabolism
1. rxn07493, EC 2.7.7.-, 2.7.7.69
   Phosphate + H+ + GDP-L-galactose ⇌ GDP + L-Galactose 1-phosphate  (cytosol_0)
   Genes: fig|97138.36.peg.1153

Glycosphingolipid biosynthesis - ganglio series
1. CMP N acetylneuraminate alpha N acetylneuraminyl 2 3 beta D galactoside alpha 2 8 N acetylneuraminyltransferase, EC 2.4.99.8
   CMP-N-acetylneuraminate + GM3 ⇌ CMP + H+ + GD3  (cytosol_0)
   Genes: fig|97138.36.peg.2434

L-lysine biosynthesis V
1. rxn04658, EC 1.2.1.-
   NADPH + H+ + N2-Acetyl-L-aminoadipyl-delta-phosphate → NADP + Phosphate + N2-Acetyl-L-aminoadipate semialdehyde  (cytosol_0)
   Genes: fig|97138.36.peg.1666

Sesquiterpenoid and triterpenoid biosynthesis
1. 2E 6E farnesyl diphosphate lyase 3E 6E alpha farnesene forming, EC 4.2.3.46
   Farnesyldiphosphate ⇌ PPi + H+ + alpha-Farnesene  (cytosol_0)
   Genes: fig|97138.36.peg.2154

Glycerolipid metabolism
1. Glycerol:NAD+ oxidoreductase, EC 1.1.1.-, 1.1.1.1, 1.1.1.21
   NAD + Glycerol ⇌ NADH + H+ + D-Glyceraldehyde  (cytosol_0)
   Genes: fig|97138.36.peg.698 or fig|97138.36.peg.1975

Tyrosine metabolism
1. 3,4-Dihydroxyphenylethyleneglycol:NAD+ oxidoreductase, EC 1.1.1.1
   NAD + 3,4-Dihydroxyphenylethyleneglycol ⇌ NADH + H+ + 3,4-Dihydroxymandelaldehyde  (cytosol_0)
   Genes: fig|97138.36.peg.1975 or fig|97138.36.peg.698

sedoheptulose bisphosphate bypass
1. ATP:Sedoheptulose 7-phosphate 1-phosphotransferase, EC 2.7.1.11
   ATP + Sedoheptulose7-phosphate ⇌ ADP + H+ + Sedoheptulose 1,7-bisphosphate  (cytosol_0)
   Genes: fig|97138.36.peg.917 or fig|97138.36.peg.1025

Monoterpenoid biosynthesis
1. geranyl-diphosphate diphosphate-lyase [(3R)-linalool-forming], EC 4.2.3.26
   H2O + Geranyldiphosphate ⇌ PPi + H+ + Linalool  (cytosol_0)
   Genes: fig|97138.36.peg.2517

2'-deoxymugineic acid phytosiderophore biosynthesis
1. S adenosyl L methionine S adenosyl L methionine 3 amino 3 carboxypropyltransferase, EC 2.5.1.43
   3 S-Adenosyl-L-methionine ⇌ 4 H+ + 3 5-Methylthioadenosine + Nicotianamine  (cytosol_0)
   Genes: fig|97138.36.peg.1504

mixed acid fermentation
1. Formate-hydrogen lyase
   Formate + H+ → CO2 + H2  (cytosol_0)
   Genes: unknown gene

L-leucine degradation I
1. 4 methyl 2 oxopentanoate NAD plus oxidoreductase CoA mehtylpropanoylating, EC 1.2.1.25
   NAD + CoA + 4MOP → CO2 + NADH + Isovaleryl-CoA  (cytosol_0)
   Genes: unknown gene

superpathway of branched chain amino acid biosynthesis
1. ketol-acid reductoisomerase (2-Acetolactate), EC 1.1.1.86
   H+ + 2-Aceto-2-hydroxybutanoate + NADPH → NADP + 2,3-Dihydroxy-3-methylvalerate  (cytosol_0)
   Genes: unknown gene

L-isoleucine degradation I
1. S 3 methyl 2 oxopentanoate NAD plus 2 oxidoreductase CoA methylbutanoylating, EC 1.2.1.-, 1.2.1.25
   CoA + NAD + 3MOP → NADH + 2-Methylbutyryl-CoA + CO2  (cytosol_0)
   Genes: unknown gene

trehalose biosynthesis I
1. UDPglucose:D-glucose-6-phosphate 1-alpha-D-glucosyltransferase, EC 2.4.1.15
   UDP + Trehalose 6-phosphate → D-glucose-6-phosphate + UDP-glucose  (cytosol_0)
   Genes: unknown gene

enterobacterial common antigen biosynthesis
1. UDP N acetyl D glucosamine undecaprenyl phosphate N acetyl D glucosamine phosphotransferase, EC 2.7.8.33
   Undecaprenylphosphate + UDP-N-acetylglucosamine → UMP + Undecaprenyl diphospho N-acetyl-glucosamine  (cytosol_0)
   Genes: unknown gene

superpathway of ergosterol biosynthesis I
1. Squalene synthase, EC 2.5.1.21
   H+ + 2 PPi + Supraene + NADP → 2 Farnesyldiphosphate + NADPH  (cytosol_0)
   Genes: unknown gene

Nitrogen metabolism
1. reduced ferredoxin:dinitrogen oxidoreductase (ATP-hydrolysing), EC 1.18.6.1
   H2 + 16 ADP + 2 NH3 + 8 Oxidizedferredoxin + 16 Phosphate + 6 H+ → N2 + 8 Reducedferredoxin + 16 H2O + 16 ATP  (cytosol_0)
   Genes: unknown gene

superpathway of chorismate metabolism
1. 1,4-dihydroxy-2-naphthoate octaprenyltransferase, EC 2.5.1.74
   1-4-Dihydroxy-2-naphthoate + Farnesylfarnesylgeraniol → PPi + CO2 + 2-Demethylmenaquinol 8  (cytosol_0)
   Genes: unknown gene